E. coli iJR904 (bioasp/meneco-pp): Glycine and Serine Metabolism
Organism: an organism or community that the file does not name
8 reactions.
The model file names no subsystems; reactions are grouped by the subsystem or pathway that their identifiers have in BiGG, VMH, KEGG or MetaCyc, so a group may be only a fragment of its pathway.

1. D-serine dehydrogenase
   NADP+ + ser-D <-> H+ + NADPH + 2-Aminomalonate semialdehyde  (cytosol)

2. L-serine dehydrogenase, EC 1.1.1.276
   NADP+ + ser-L <-> H+ + NADPH + 2-Aminomalonate semialdehyde  (cytosol)

3. Glycine hydroxymethyltransferase, reversible, EC 2.1.2.1
   ser-L + 5,6,7,8-Tetrahydrofolate <-> 5,10-Methylenetetrahydrofolate + H2O + Glycine  (cytosol)

4. Glycine C-acetyltransferase, EC 2.3.1.29, 2.3.1.37
   Acetyl-CoA + Glycine <-> L-2-Amino-3-oxobutanoate + CoA  (cytosol)

5. N-methyltryptophan oxidase, EC 1.5.3.2
   N-Methyltryptophan + H2O + O2 -> trp-L + Hydrogen peroxide + Formaldehyde  (cytosol)

6. Phosphoglycerate dehydrogenase, EC 1.1.1.95
   3-Phospho-D-glycerate + NAD+ -> H+ + 3-Phosphohydroxypyruvate + NADH  (cytosol)

7. Phospho-L-serine phosphatase (periplasmic), EC 3.1.3.3
   H2O + pser-L -> Phosphate + ser-L  (periplasm)

8. Sarcosine oxidase, EC 1.5.3.1
   H2O + O2 + Sarcosine C3H7NO2 -> Hydrogen peroxide + Formaldehyde + Glycine  (cytosol)